Pathway: Bacterial secretion system - Haemophilus influenzae Rd KW20 (serotype d)
KEGG pathway hin03070
Organism: Haemophilus influenzae Rd KW20 (serotype d) (Prokaryotes > Bacteria > other Gammaproteobacteria > Haemophilus)
Genes are placed on KEGG's reference pathway by orthology. The organism may not use every step.
Class: Environmental Information Processing > Membrane transport

Gram-negative bacteria secrete a wide range of proteins whose functions include biogenesis of organelles, such as pilli and flagella, nutrient acquisition, virulence, and efflux of drugs and other toxins. Six distinct secretion systems have been shown to mediate protein export through the inner and outer membranes of Gram-negative bacteria. These pathways are highly conserved throughout the Gram-negative bacterial species. In Gram-positive bacteria, secreted proteins are commonly translocated across the single membrane by the Sec pathway or the two-arginine (Tat) pathway.

Genes:
  HI_0240: protein-export membrane protein (secD) [K03072]
  HI_0239: protein-export membrane protein (secF) [K03074]
  HI_0716: preprotein translocase SecE subunit (secE) [K03073]
  HI_0445: protein-export membrane protein (secG) [K03075]
  HI_0798: preprotein translocase SecY subunit (secY) [K03076]
  HI_0241: conserved hypothetical protein [K03210]
  HI_1001: inner membrane protein, 60 kDa (yidC) [K03217]
  HI_0909: preprotein translocase SecA subunit (secA) [K03070; EC 7.4.2.8]
  HI_0768: cell division protein (ftsY) [K03110]
  HI_0743: protein-export protein (secB) [K03071]
  HI_0106: signal recognition particle protein (ffh) [K03106; EC 3.6.5.4]
  HI_0188: conserved hypothetical protein [K03118]
